ROS detoxification in Parabacteroides goldsteinii dnLKV18
Subsystem of AGORA 1.03 Parabacteroides goldsteinii dnLKV18, a genome-scale metabolic model of Parabacteroides goldsteinii dnLKV18. It holds 3 reactions and 8 genes.

- 2 proton + 2 superoxide -> Hydrogen peroxide + O2 in the cytosol. Superoxide Dismutase (EC 1.15.1.1), encoded by g.31352.CDS.837.
- Hydrogen peroxide + Reduced thioredoxin -> 2 Water + Oxidized thioredoxin in the cytosol. hydrogen peroxide reductase (thioredoxin) (EC 1.11.1.15, 1.11.1.16), encoded by g.31352.CDS.5226 or g.31352.CDS.2873 or g.31352.CDS.704 or g.31352.CDS.1359 or g.31352.CDS.3424 or g.31352.CDS.1778.
- 2 Hydrogen peroxide -> 2 Water + O2 in the cytosol. Hydrogen-Peroxide:Hydrogen-Peroxide Oxidoreductase Ec:1.11.1.6, encoded by g.31352.CDS.265 or g.31352.CDS.265.

Genes: g.31352.CDS.837, g.31352.CDS.5226, g.31352.CDS.2873, g.31352.CDS.704, g.31352.CDS.1359, g.31352.CDS.3424, g.31352.CDS.1778, g.31352.CDS.265